DS_GAPFILLED (AmDeep/Metabolic-Modelling-Project): Phenylalanine, tyrosine and tryptophan biosynthesis
Organism: an organism or community that the file does not name
19 reactions.
The model file names no subsystems; reactions are grouped by the subsystem or pathway that their identifiers have in BiGG, VMH, KEGG or MetaCyc, so a group may be only a fragment of its pathway.

reaction | equation | compartment | EC | gene rule | PMID
Chorismate pyruvatemutase | Chorismate => Prephenate | cytosol | 5.4.99.5 | - | -
Phosphoenolpyruvate:D-erythrose-4-phosphate C-(1-carboxyvinyl)transferase (phosphate hydrolysing, 2-carboxy-2-oxoethyl-forming)_d0 | H2O + Phosphoenolpyruvate + D-Erythrose4-phosphate => Phosphate + DAHP | d0 | 2.5.1.54, 4.1.2.15 | - | -
2-Dehydro-3-deoxy-D-arabino-heptonate 7-phosphate phosphate-lyase (cyclyzing)_d0 | DAHP => Phosphate + 5-Dehydroquinate | d0 | 4.2.3.4 | - | -
3-Dehydroquinate hydro-lyase | 5-Dehydroquinate => H2O + 3-Dehydroshikimate | d0 | 4.2.1.10 | - | -
Shikimate:NADP+ 3-oxidoreductase_d0 | NADP + Shikimate <=> NADPH + H+ + 3-Dehydroshikimate | d0 | 1.1.1.25, 1.1.1.282 | - | -
ATP:shikimate 3-phosphotransferase | ATP + Shikimate => ADP + H+ + 3-phosphoshikimate | d0 | 2.7.1.71 | - | -
Phosphoenolpyruvate:3-phosphoshikimate 5-O-(1-carboxyvinyl)-transferase_d0 | Phosphoenolpyruvate + 3-phosphoshikimate <=> Phosphate + 5-O--1-Carboxyvinyl-3-phosphoshikimate | d0 | 2.5.1.19 | - | -
5-O-(1-Carboxyvinyl)-3-phosphoshikimate phosphate-lyase (chorismate-forming)_d0 | 5-O--1-Carboxyvinyl-3-phosphoshikimate => Phosphate + Chorismate | d0 | 4.2.3.5 | - | -
Chorismate pyruvatemutase | Chorismate => Prephenate | d0 | 5.4.99.5 | - | -
prephenate hydro-lyase (decarboxylating; phenylpyruvate-forming)_d0 | H+ + Prephenate => H2O + CO2 + Phenylpyruvate | d0 | 4.2.1.91, 4.2.1.51 | - | -
glutamate-prephenate aminotransferase_d0 | L-Glutamate + Prephenate <=> 2-Oxoglutarate + Pretyrosine | d0 | 2.6.1.79 | - | -
L-Arogenate hydro-lyase (decarboxylating) | H+ + Pretyrosine => H2O + CO2 + L-Phenylalanine | d0 | 4.2.1.91, 4.2.1.51 | - | -
arogenic dehydrogenase (ambiguous)_d0 | NADP + Pretyrosine => NADPH + CO2 + L-Tyrosine | d0 | 1.3.1.78, 1.3.1.79 | - | -
anthranilate synthetase_d0 | L-Glutamine + Chorismate => Pyruvate + L-Glutamate + H+ + Anthranilate | d0 | 4.1.3.27 | - | -
N-(5-Phospho-D-ribosyl)anthranilate:pyrophosphate phosphoribosyl-transferase_d0 | Anthranilate + PRPP => PPi + H+ + N-5-phosphoribosyl-anthranilate | d0 | 2.4.2.18 | - | -
PRA isomerase_d0 | N-5-phosphoribosyl-anthranilate <=> 1-(2-carboxyphenylamino)-1-deoxyribulose 5-phosphate | d0 | 5.3.1.24 | - | -
1-(2-Carboxyphenylamino)-1-deoxy-D-ribulose-5-phosphate carboxy-lyase(cyclizing)_d0 | H+ + 1-(2-carboxyphenylamino)-1-deoxyribulose 5-phosphate => H2O + CO2 + Indoleglycerol phosphate | d0 | 4.1.1.48 | - | -
tryptophan synthase alpha_d0 | Indoleglycerol phosphate <=> Glyceraldehyde3-phosphate + indol | d0 | 4.1.2.8, 4.2.1.20 | - | -
L-serine hydro-lyase [adding indole, L-tryptophan-forming]_d0 | L-Serine + indol <=> H2O + L-Tryptophan | d0 | 4.2.1.20, 4.2.1.122 | - | -